A KEGG organism pathway
Organism: Limnohabitans sp. INBF002 (Prokaryotes > Bacteria > Betaproteobacteria > Limnohabitans)
Genes are placed on KEGG's reference pathway by orthology. The organism may not use every step.
Only part of this genome's gene assignments is listed here.

Reactions:
* CDP-diacylglycerol => Phosphatidylserine. CDP-diacylglycerol + L-Serine <=> CMP + Phosphatidylserine (R01800, EC 2.7.8.8). Catalysed by CDP-diacylglycerol---serine O-phosphatidyltransferase: pssA (LINBF2_13940).
* 1,2-Diacyl-sn-glycerol => Phosphatidate. ATP + 1,2-Diacyl-sn-glycerol <=> ADP + Phosphatidate (R02240, EC 2.7.1.107). Catalysed by diacylglycerol kinase (ATP): dgkA (LINBF2_15000).
* sn-Glycerol 3-phosphate <=> Glycerone phosphate. sn-Glycerol 3-phosphate + NAD+ <=> Glycerone phosphate + NADH + H+ (R00842, EC 1.1.1.94). Catalysed by glycerol-3-phosphate dehydrogenase (NAD(P)+): gpsA (LINBF2_21500).
* 1-Acyl-sn-glycerol 3-phosphate => Phosphatidate. Phosphatidate + CoA <=> 1-Acyl-sn-glycerol 3-phosphate + Acyl-CoA (R02241, EC 2.3.1.51). Catalysed by 1-acyl-sn-glycerol-3-phosphate acyltransferase: LINBF2_23160.
* sn-Glycerol 3-phosphate <=> Glycerone phosphate. sn-Glycerol 3-phosphate + NADP+ <=> Glycerone phosphate + NADPH + H+ (R00844, EC 1.1.1.94). Catalysed by glycerol-3-phosphate dehydrogenase (NAD(P)+): gpsA.
* sn-Glycerol 3-phosphate => 1-Acyl-sn-glycerol 3-phosphate. Acyl phosphate + sn-Glycerol 3-phosphate <=> 1-Acyl-sn-glycerol 3-phosphate + Orthophosphate (R12241, EC 2.3.1.275). Catalysed by acyl phosphate:glycerol-3-phosphate acyltransferase: plsY (LINBF2_06810).
* CDP-diacylglycerol => Phosphatidylglycerophosphate. CDP-diacylglycerol + sn-Glycerol 3-phosphate <=> CMP + Phosphatidylglycerophosphate (R01801, EC 2.7.8.5). Catalysed by CDP-diacylglycerol---glycerol-3-phosphate 3-phosphatidyltransferase: pgsA (LINBF2_08870).
* Phosphatidylglycerol => Cardiolipin. 2 Phosphatidylglycerol <=> Cardiolipin + Glycerol (R07390, EC 2.7.8.-). Catalysed by cardiolipin synthase A/B: clsB (LINBF2_21630).

The pathway described above: Glycerophospholipid metabolism - Limnohabitans sp. INBF002
KEGG pathway limi00564
Class: Metabolism > Lipid metabolism

Modules complete in this genome:
* Phosphatidylethanolamine (PE) biosynthesis, PA => PS => PE (M00093)
